Propanoate metabolism in Erysipelotrichaceae nov ERR2221230
Subsystem of AGORA2 Erysipelotrichaceae nov ERR2221230, a genome-scale metabolic model of Erysipelotrichaceae nov ERR2221230, version 2.01. It holds 3 reactions and 10 genes.

reaction | equation | compartment | EC | gene rule | PMID
2-Oxobutanoate formate lyase | 2-Oxobutanoate + Coenzyme A -> Formate + Propanoyl-CoA | cytosol | 2.3.1.54 | ERR2221230.contigs.RAST.CDS.1570 or ERR2221230.contigs.RAST.CDS.4091 or ERR2221230.contigs.RAST.CDS.3419 or ERR2221230.contigs.RAST.CDS.737 or ERR2221230.contigs.RAST.CDS.970 or ERR2221230.contigs.RAST.CDS.719 | -
Phosphate acetyltransferase | hydrogenphosphate + Propanoyl-CoA -> Coenzyme A + Propanoyl phosphate | cytosol | 2.3.1.8 | ERR2221230.contigs.RAST.CDS.4096 or ERR2221230.contigs.RAST.CDS.2085 or ERR2221230.contigs.RAST.CDS.2305 | -
Propionate kinase | ADP + Propanoyl phosphate <-> ATP + Propionate | cytosol | 2.7.2.1 | ERR2221230.contigs.RAST.CDS.3544 | -